One subsystem of AGORA2 Escherichia coli DEC11D, a genome-scale metabolic model of Escherichia coli DEC11D, version 2.01: 20 reactions and 43 genes.

reaction | equation | compartment | EC | gene rule | PMID
2-Hydroxy-3-oxoadipate glyoxylate-lyase (carboxylating) | 2-Hydroxy-3-oxoadipate + CO2 <-> 2-Oxoglutarate + glyoxylate + H+ | cytosol | - | BE97_RS10935 | -
glyoxalate carboligase | 2 glyoxylate + H+ -> 2-Hydroxy-3-oxopropanoate + CO2 | cytosol | 4.1.1.47 | WP_001298998.1 or BE97_RS20200 | -
hydroxypyruvate isomerase | 3-hydroxypyruvate <-> 2-Hydroxy-3-oxopropanoate | cytosol | 5.3.1.22 | WP_000943558.1 or BE97_RS08635 or BE97_RS20195 | -
tartronate semialdehyde reductase irreversible | 2-Hydroxy-3-oxopropanoate + H+ + NADH -> D-glycerate + NAD+ | cytosol | - | (WP_000765839.1 or BE97_RS06490 or BE97_RS20190 or WP_001303675.1) or (WP_000765839.1 or BE97_RS06490 or BE97_RS20190 or WP_001303675.1) | -
Glycerate Kinase | ATP + D-glycerate -> D-Glycerate 2-phosphate + ADP + H+ | cytosol | 2.7.1.165, 2.7.1.31 | BE97_RS10260 or WP_000789751.1 or BE97_RS14640 | -
tartronate semialdehyde reductase, NADP | 2-Hydroxy-3-oxopropanoate + H+ + NADPH <-> D-glycerate + NADP+ | cytosol | 1.1.1.60 | (WP_001303675.1 or BE97_RS20190 or BE97_RS06490 or WP_000765839.1) or (WP_000765839.1 or BE97_RS06490 or WP_001303675.1 or BE97_RS20190) | -
Glyoxylate Oxidase | glyoxylate + H2O + NAD+ -> 2 H+ + NADH + oxalate(2-) | cytosol | - | WP_000153502.1 or WP_001075711.1 or WP_000115948.1 or WP_001435653.1 | -
Glyoxylate synthase, reversible | CoA + H+ + L-malate <-> Acetyl-CoA + glyoxylate + H2O | cytosol | 2.3.3.9 | 868189.3.3734_45.peg or 868189.3.4885_44.peg or 868189.3.4886_44.peg | -
Formate Dehydrogenase | Formate + NAD+ -> CO2 + NADH | cytosol | 1.2.1.2 | BE97_RS15450 or (BE97_RS15465 or BE97_RS15460) or BE97_RS15455 or BE97_RS15325 or (BE97_RS02580 or BE97_RS02575) or BE97_RS02590 or BE97_RS02585 or BE97_RS02570 | -
Glycolaldehyde dehydrogenase | glycolaldehyde + H2O + NAD+ <-> glycolate + 2 H+ + NADH | cytosol | 1.2.1.21 | BE97_RS15725 | -
Glycolate oxidase | glycolate + O2 -> glyoxylate + Hydrogen peroxide | cytosol | 1.1.3.15 | WP_000026117.1 or (unknown gene and BE97_RS07300) | -
Glycolate oxidase | glycolate + Ubiquinone-8 -> glyoxylate + Ubiquinol-8 | cytosol | 1.1.3.15 | BE97_RS07310 and BE97_RS07305 and BE97_RS07300 | -
Glycolate oxidase | glycolate + Menaquinone 8 -> glyoxylate + Menaquinol 8 | cytosol | 1.1.3.15 | BE97_RS07300 and BE97_RS07305 and BE97_RS07310 | -
Glycolate oxidase | 2-Demethylmenaquinone 8 + glycolate -> 2-Demethylmenaquinol 8 + glyoxylate | cytosol | 1.1.3.15 | BE97_RS07300 and BE97_RS07305 and BE97_RS07310 | -
lacaldehyde reductase (S-propane-1,2-diol forming) | H+ + (S)-lactaldehyde + NADH <-> (S)-propane-1,2-diol + NAD+ | cytosol | 1.1.1.77 | (BE97_RS08315 or WP_000013588.1) or (BE97_RS08315 or WP_000013588.1) | -
Phosphoglycolate Phosphatase | 2-phosphonatoglycolate(3-) + H2O -> glycolate + phosphate | cytosol | 3.1.3.18 | WP_001031729.1 or BE97_RS05165 | -
(R,R)-tartrate carboxy-lyase (D-glycerate-forming), irreversible | H+ + L-tartrate -> CO2 + D-glycerate | cytosol | - | BE97_RS13860 and BE97_RS13860 | -
L(+)-tartrate dehydratase | L-tartrate -> H2O + Oxaloacetate | cytosol | 4.2.1.32 | BE97_RS06895 or BE97_RS06900 | -
tartrate dehydrogenase | NAD+ + L-tartrate <-> H+ + NADH + Oxaloglycolate | cytosol | 1.1.1.93 | (BE97_RS13860 and BE97_RS13860) or (BE97_RS13860 or WP_000978509.1) | -
meso-Tartaric acid:NAD+ oxidoreductase | NAD+ + meso-Tartrate <-> H+ + NADH + Oxaloglycolate | cytosol | 1.1.1.93 | (BE97_RS13860 and BE97_RS13860) or (WP_000978509.1 or BE97_RS13860) | -

Subsystem: Glyoxylate and dicarboxylate metabolism